A KEGG organism pathway
Organism: Chlamydia trachomatis D-LC (Prokaryotes > Bacteria > Chlamydiota > Chlamydia)
Projected from a reference pathway through KEGG orthologs, so not all of it need apply to this organism.

[Reactions]
- Sulfite <=> Hydrogen sulfide. Hydrogen sulfide + 3 NADP+ + 3 H2O <=> Sulfite + 3 NADPH + 3 H+ (R00858, EC 1.8.1.2). Catalysed by sulfite reductase (NADPH) flavoprotein alpha-component: cysJ (CTDLC_0435).
- 3'-Phosphoadenylyl sulfate => Adenylyl sulfate. 3'-Phosphoadenylyl sulfate + H2O <=> Adenylyl sulfate + Orthophosphate (R00508, EC 3.1.3.7). Catalysed by 3'(2'), 5'-bisphosphate nucleotidase: cysQ (CTDLC_0774).

Name of this pathway: Sulfur metabolism - Chlamydia trachomatis D-LC
KEGG pathway ctf00920
Class: Metabolism > Energy metabolism
